One subsystem of AGORA 1.03 Bifidobacterium pseudocatenulatum DSM 20438, a genome-scale metabolic model of Bifidobacterium pseudocatenulatum DSM 20438: 15 reactions and 16 genes.

1. L-2-amino-3-oxobutanoate decarboxylation (spontaneous), EC 1.1.1.381
   L-2-amino-3-oxobutanoic acid + H+ -> ammonioacetone + CO2  (cytosol)

2. aspartate kinase, irreversible
   L-aspartate(1-) + ATP -> 4-Phospho-L-aspartate + ADP  (cytosol)
   Genes: 547043.6.peg.484 or 547043.6.peg.485

3. aspartate-semialdehyde dehydrogenase, EC 1.2.1.11
   L-Aspartate 4-semialdehyde + NADP+ + phosphate <-> 4-Phospho-L-aspartate + H+ + NADPH  (cytosol)
   Genes: 547043.6.peg.483

4. glycine cleavage complex, EC 2.1.2.10
   S-Aminomethyldihydrolipoylprotein + 5,6,7,8-Tetrahydrofolate -> Dihydrolipolprotein + 5,10-Methylenetetrahydrofolate + Ammonium  (cytosol)
   Genes: 547043.6.peg.914

5. glycine-cleavage complex, EC 1.8.1.4
   Dihydrolipolprotein + NAD+ -> H+ + Lipoylprotein + NADH  (cytosol)
   Genes: 547043.6.peg.914 or 547043.6.peg.914

6. Glycine Hydroxymethyltransferase, Reversible, EC 2.1.2.1
   L-serine + 5,6,7,8-Tetrahydrofolate <-> Glycine + H2O + 5,10-Methylenetetrahydrofolate  (cytosol)
   Genes: 547043.6.peg.1295

7. homoserine dehydrogenase (NADH)
   L-homoserine + NAD+ <-> L-Aspartate 4-semialdehyde + H+ + NADH  (cytosol)
   Genes: 547043.6.peg.1676

8. homoserine dehydrogenase (NADPH), EC 1.1.1.3
   L-homoserine + NADP+ <-> L-Aspartate 4-semialdehyde + H+ + NADPH  (cytosol)
   Genes: 547043.6.peg.1676

9. homoserine kinase, EC 2.7.1.39
   ATP + L-homoserine -> ADP + H+ + O-phosphonato-L-homoserine(2-)  (cytosol)
   Genes: 547043.6.peg.1677 or 547043.6.peg.238

10. Threonine Synthase, EC 4.2.3.1
   H2O + O-phosphonato-L-homoserine(2-) -> phosphate + L-threonine  (cytosol)
   Genes: 547043.6.peg.1296

11. Threonine aldolase
   L-threonine -> acetaldehyde + Glycine  (cytosol)
   Genes: 547043.6.peg.41

12. L-Threonine Deaminase, EC 4.3.1.19
   L-threonine -> 2-Oxobutanoate + Ammonium  (cytosol)
   Genes: 547043.6.peg.1865

13. 3-Phospho-D-glycerateNAD+ 2-oxidoreductase
   3-Phospho-D-glycerate + NAD+ <-> 3-phosphonatooxypyruvate(3-) + H+ + NADH  (cytosol)
   Genes: 547043.6.peg.1371 or 547043.6.peg.306 or 547043.6.peg.645

14. Phosphoserine Transaminase, EC 2.6.1.52
   3-phosphonatooxypyruvate(3-) + L-glutamate(1-) -> 2-Oxoglutarate + O-Phospho-L-serine  (cytosol)
   Genes: 547043.6.peg.217

15. Phosphoserine Phosphatase (L-Serine), EC 3.1.3.3
   H2O + O-Phospho-L-serine -> phosphate + L-serine  (cytosol)
   Genes: 547043.6.peg.22

Genes: 547043.6.peg.483, 547043.6.peg.484, 547043.6.peg.485, 547043.6.peg.914, 547043.6.peg.1295, 547043.6.peg.1676, 547043.6.peg.1677, 547043.6.peg.238, 547043.6.peg.1371, 547043.6.peg.306, 547043.6.peg.645, 547043.6.peg.217, 547043.6.peg.22, 547043.6.peg.41, 547043.6.peg.1865, 547043.6.peg.1296

Subsystem: Glycine, serine, alanine, and threonine metabolism